Transport in an organism or community that the file does not name (part 2 of 17)
Subsystem of agita_genomic (mishakula-group/Dechloromonas_agitata_GSM), a genome-scale metabolic model of an organism or community that the file does not name. It holds 1893 reactions and 997 genes.
The model file names no subsystems; reactions are grouped by the subsystem or pathway that their identifiers have in BiGG, VMH, KEGG or MetaCyc, so a group may be only a fragment of its pathway.

94. cytochrome-c oxidase (H+/e- = 2) (agitata_CYOO3), EC 1.9.3.1
   2 Cytochrome c2+0 [agitata_c] + 6 H+0 [agitata_c] + 0.5 O20 [agitata_c] + 0.01 agitata_CYOO3 upper bound [fraction_reaction] => 2 Cytochrome c3+0 [agitata_c] + H2O0 [agitata_c] + 4 H+ [agitata_p]
   Genes: agitata_NZ_KI912532_1_220454_219897 and agitata_NZ_KI912532_1_221964_220603

95. cytochrome-c reductase (ubiquinol8: 4 protons translocated) (agitata_CYOO2pp), EC 7.1.1.8, 1.10.2.2
   2 Cytochrome c3+0 [agitata_c] + Ubiquinol-80 [agitata_c] + 0.01 agitata_CYOO2pp upper bound [fraction_reaction] => 2 Cytochrome c2+0 [agitata_c] + 2 H+0 [agitata_e] + Ubiquinone-80 [agitata_c]
   Genes: agitata_NZ_KI912532_1_1839419_1840012 or agitata_NZ_KI912532_1_1840082_1841311 or agitata_NZ_KI912532_1_2366740_2366252

96. cytochrome-c oxidase (2 protons translocated) (agitata_CYOO), EC 1.9.3.1
   2 Cytochrome c2+0 [agitata_c] + 6 H+0 [agitata_c] + O20 [agitata_c] + 0.01 agitata_CYOO upper bound [fraction_reaction] => 2 Cytochrome c3+0 [agitata_c] + 2 H2O0 [agitata_c] + 2 H+ [agitata_p]
   Genes: agitata_NZ_KI912532_1_220454_219897 and agitata_NZ_KI912532_1_221964_220603

97. Menaquinone cytochrome oxidoreductase (periplasmic) 3 proton translocated / 2e- (agitata_CYTMQOR3pp)
   2 Cytochrome c3+0 [agitata_c] + H+0 [agitata_c] + Menaquinol 80 [agitata_c] + 0.01 agitata_CYTMQOR3pp upper bound [fraction_reaction] => 2 Cytochrome c2+0 [agitata_c] + 3 H+0 [agitata_e] + Menaquinone 80 [agitata_c]

98. Nitrite reductase (NO forming) (agitata_rxn90093_agitata_c0_agitata_c), EC 1.7.2.1, 1.9.3.2
   Cytochrome c2+0 [agitata_c] + 2 H+0 [agitata_c] + Nitrite0 [agitata_c] + 0.01 agitata_rxn90093_agitata_c0_agitata_c lower bound [fraction_reaction] => Cytochrome c3+0 [agitata_c] + H2O0 [agitata_c] + NO0 [agitata_c]
   Genes: agitata_NZ_KI912532_1_3582549_3580957

99. N-Acetylmuramoyl-Ala amidohydrolase (agitata_rxn02875_agitata_c0_agitata_c), EC 3.5.1.28, 3.4.19.10
   N-Acetylmuramoyl-Ala0 [agitata_c] + H2O0 [agitata_c] + 0.01 agitata_rxn02875_agitata_c0_agitata_c upper bound [fraction_reaction] <=> N-Acetyl-D-muramoate0 [agitata_c] + L-Alanine0 [agitata_c] + 0.01 agitata_rxn02875_agitata_c0_agitata_c lower bound [fraction_reaction]
   Genes: agitata_NZ_KI912532_1_3418791_3417523

100. 3-Phospho-D-erythronate hydro-lyase (agitata_rxn02936_agitata_c0_agitata_c), EC 4.2.1.11
   3-Phospho-D-erythronate0 [agitata_c] + 0.01 agitata_rxn02936_agitata_c0_agitata_c upper bound [fraction_reaction] <=> Phosphoenol-4-deoxy-3-tetrulosonate0 [agitata_c] + H2O0 [agitata_c] + 0.01 agitata_rxn02936_agitata_c0_agitata_c lower bound [fraction_reaction]
   Genes: agitata_NZ_KI912532_1_2787620_2786340

101. phosphate-transporting ATPase (agitata_PIabc), EC 7.3.2.1, 3.6.3.27
   ATP0 [agitata_c] + H2O0 [agitata_c] + Phosphate [agitata_p] + 0.01 agitata_PIabc upper bound [fraction_reaction] => ADP0 [agitata_c] + H+0 [agitata_c] + 2 Phosphate0 [agitata_c]
   Genes: agitata_NZ_KI912532_1_1418403_1419461 or agitata_NZ_KI912532_1_297616_298392 or agitata_NZ_KI912532_1_317115_318116

102. tRNA-guanine:queuine tRNA-ribosyltransferase (agitata_rxn06485_agitata_c0_agitata_c), EC 2.4.2.29
   Base Q0 [agitata_c] + tRNA guanine0 [agitata_c] + 0.01 agitata_rxn06485_agitata_c0_agitata_c upper bound [fraction_reaction] <=> tRNA queuine0 [agitata_c] + Guanine0 [agitata_c] + H+0 [agitata_c] + 0.01 agitata_rxn06485_agitata_c0_agitata_c lower bound [fraction_reaction]
   Genes: agitata_NZ_KI912532_1_3593987_3595069

103. Aminoacyl-tRNA aminoacylhydrolase (agitata_rxn06624_agitata_c0_agitata_c), EC 3.1.1.29
   N-Substituted aminoacyl-tRNA0 [agitata_c] + H2O0 [agitata_c] + 0.01 agitata_rxn06624_agitata_c0_agitata_c upper bound [fraction_reaction] <=> tRNA0 [agitata_c] + N-Substituted amino acid0 [agitata_c] + H+0 [agitata_c] + 0.01 agitata_rxn06624_agitata_c0_agitata_c lower bound [fraction_reaction]
   Genes: agitata_NZ_KI912532_1_1349996_1349421

104. 3-oxoacyl-[acyl-carrier-protein] reductase (n-C12:1) (agitata_rxn07987_agitata_c0_agitata_c), EC 1.1.1.100
   3-oxois-dodec-5-enoyl-[acylarrier protein]0 [agitata_c] + H+0 [agitata_c] + NADPH0 [agitata_c] + 0.01 agitata_rxn07987_agitata_c0_agitata_c upper bound [fraction_reaction] <=> (R)-3-hydroxyis-dodec-5-enoyl-[acylarrier protein]0 [agitata_c] + NADP0 [agitata_c] + 0.01 agitata_rxn07987_agitata_c0_agitata_c lower bound [fraction_reaction]
   Genes: agitata_NZ_KI912532_1_1567951_1567211 or agitata_NZ_KI912532_1_2700445_2701182

105. 3-hydroxyacyl-[acyl-carrier-protein] dehydratase (n-C12:1) (agitata_rxn07976_agitata_c0_agitata_c), EC 4.2.1.59, 4.2.1.58, 4.2.1.60, 4.2.1.61
   (R)-3-hydroxyis-dodec-5-enoyl-[acylarrier protein]0 [agitata_c] + 0.01 agitata_rxn07976_agitata_c0_agitata_c upper bound [fraction_reaction] => H2O0 [agitata_c] + trans-3is-5-dodecenoyl-[acylarrier protein]0 [agitata_c]
   Genes: agitata_NZ_KI912532_1_2838980_2838549

106. D-Glucose-ABC transport (agitata_GLCabc)
   ATP0 [agitata_c] + D-Glucose0 [agitata_e] + H2O0 [agitata_c] + 0.01 agitata_GLCabc upper bound [fraction_reaction] => ADP0 [agitata_c] + D-Glucose0 [agitata_c] + H+0 [agitata_c] + Phosphate0 [agitata_c]
   Genes: agitata_NZ_KI912532_1_1418424_1419413

107. 3-oxoacyl-[acyl-carrier-protein] reductase (n-C14:1) (agitata_rxn07989_agitata_c0_agitata_c), EC 1.1.1.100
   3-oxois-myristol-7-eoyl-[acylarrier protein]0 [agitata_c] + H+0 [agitata_c] + NADPH0 [agitata_c] + 0.01 agitata_rxn07989_agitata_c0_agitata_c upper bound [fraction_reaction] <=> (R)-3-hydroxyis-myristol-7-eoyl-[acylarrier protein]0 [agitata_c] + NADP0 [agitata_c] + 0.01 agitata_rxn07989_agitata_c0_agitata_c lower bound [fraction_reaction]
   Genes: agitata_NZ_KI912532_1_1567951_1567211 or agitata_NZ_KI912532_1_2700445_2701182

108. 3-hydroxyacyl-[acyl-carrier-protein] dehydratase (n-C14:1) (agitata_rxn07977_agitata_c0_agitata_c), EC 4.2.1.59, 4.2.1.58, 4.2.1.60, 4.2.1.61
   (R)-3-hydroxyis-myristol-7-eoyl-[acylarrier protein]0 [agitata_c] + 0.01 agitata_rxn07977_agitata_c0_agitata_c upper bound [fraction_reaction] => H2O0 [agitata_c] + trans-3is-7-myristoleoyl-[acylarrier protein]0 [agitata_c]
   Genes: agitata_NZ_KI912532_1_2838980_2838549

109. Heme transport via ABC system (agitata_rxn05148_c0)
   ATP0 [agitata_c] + H2O0 [agitata_c] + Heme0 [agitata_e] + 0.01 agitata_rxn05148_c0 upper bound [fraction_reaction] => ADP0 [agitata_c] + H+0 [agitata_c] + Heme0 [agitata_c] + Phosphate0 [agitata_c]
   Genes: agitata_NZ_KI912532_1_498289_499968

110. 3-oxoacyl-[acyl-carrier-protein] reductase (n-C16:1) (agitata_rxn07991_agitata_c0_agitata_c), EC 1.1.1.100
   3-oxois-palm-9-eoyl-[acylarrier protein]0 [agitata_c] + H+0 [agitata_c] + NADPH0 [agitata_c] + 0.01 agitata_rxn07991_agitata_c0_agitata_c upper bound [fraction_reaction] <=> (R)-3-hydroxyis-palm-9-eoyl-[acylarrier protein]0 [agitata_c] + NADP0 [agitata_c] + 0.01 agitata_rxn07991_agitata_c0_agitata_c lower bound [fraction_reaction]
   Genes: agitata_NZ_KI912532_1_1567951_1567211 or agitata_NZ_KI912532_1_2700445_2701182

111. 3-hydroxyacyl-[acyl-carrier-protein] dehydratase (n-C16:1) (agitata_rxn07978_agitata_c0_agitata_c), EC 4.2.1.59, 4.2.1.58, 4.2.1.60, 4.2.1.61
   (R)-3-hydroxyis-palm-9-eoyl-[acylarrier protein]0 [agitata_c] + 0.01 agitata_rxn07978_agitata_c0_agitata_c upper bound [fraction_reaction] => H2O0 [agitata_c] + trans-3is-9-palmitoleoyl-[acylarrier protein]0 [agitata_c]
   Genes: agitata_NZ_KI912532_1_2838980_2838549

112. ABC-type manganese permease complex (agitata_rxn05149_c0)
   ATP0 [agitata_c] + H2O0 [agitata_c] + Mn2+0 [agitata_e] + 0.01 agitata_rxn05149_c0 upper bound [fraction_reaction] => ADP0 [agitata_c] + H+0 [agitata_c] + Mn2+0 [agitata_c] + Phosphate0 [agitata_c]
   Genes: agitata_NZ_KI912532_1_2659738_2662398 or agitata_NZ_KI912532_1_2990090_2991106 or agitata_NZ_KI912532_1_953431_950873

113. 3-oxoacyl-[acyl-carrier-protein] reductase (n-C18:0) (agitata_rxn07992_agitata_c0_agitata_c), EC 1.1.1.100
   3-Oxooctadecanoyl-[acylarrier protein]0 [agitata_c] + H+0 [agitata_c] + NADPH0 [agitata_c] + 0.01 agitata_rxn07992_agitata_c0_agitata_c upper bound [fraction_reaction] <=> R-3-Hydroxyoctadecanoyl-acylarrierprotein-0 [agitata_c] + NADP0 [agitata_c] + 0.01 agitata_rxn07992_agitata_c0_agitata_c lower bound [fraction_reaction]
   Genes: agitata_NZ_KI912532_1_1567951_1567211 or agitata_NZ_KI912532_1_2700445_2701182

114. 3-oxoacyl-[acyl-carrier-protein] reductase (n-C18:1) (agitata_rxn07993_agitata_c0_agitata_c), EC 1.1.1.100
   3-oxois-vacc-11-enoyl-[acylarrier protein]0 [agitata_c] + H+0 [agitata_c] + NADPH0 [agitata_c] + 0.01 agitata_rxn07993_agitata_c0_agitata_c upper bound [fraction_reaction] <=> (R)-3-hydroxyis-vacc-11-enoyl-[acylarrier protein]0 [agitata_c] + NADP0 [agitata_c] + 0.01 agitata_rxn07993_agitata_c0_agitata_c lower bound [fraction_reaction]
   Genes: agitata_NZ_KI912532_1_1567951_1567211 or agitata_NZ_KI912532_1_2700445_2701182

115. 3-hydroxyacyl-[acyl-carrier-protein] dehydratase (n-C18:1) (agitata_rxn07980_agitata_c0_agitata_c), EC 4.2.1.59, 4.2.1.58, 4.2.1.60, 4.2.1.61
   (R)-3-hydroxyis-vacc-11-enoyl-[acylarrier protein]0 [agitata_c] + 0.01 agitata_rxn07980_agitata_c0_agitata_c upper bound [fraction_reaction] => H2O0 [agitata_c] + trans-3is-11-vacceoyl-[acylarrier protein]0 [agitata_c]
   Genes: agitata_NZ_KI912532_1_2838980_2838549

116. zinc transport via ABC system (agitata_ZNabc)
   Zn2+0 [agitata_e] + ATP0 [agitata_c] + H2O0 [agitata_c] + 0.01 agitata_ZNabc upper bound [fraction_reaction] => Zn2+0 [agitata_c] + ADP0 [agitata_c] + H+0 [agitata_c] + Phosphate0 [agitata_c]
   Genes: agitata_NZ_KI912532_1_143143_141062 or agitata_NZ_KI912532_1_2025129_2026940 or agitata_NZ_KI912532_1_224895_222478 or agitata_NZ_KI912532_1_2550265_2552619 or agitata_NZ_KI912532_1_28075_26285

117. 3-oxoacyl-[acyl-carrier-protein] synthase (n-C12:1) (agitata_rxn07997_agitata_c0_agitata_c), EC 2.3.1.179, 2.3.1.41
   cis-dec-3-enoyl-[acylarrier protein]0 [agitata_c] + H+0 [agitata_c] + Malonyl-acylarrierprotein-0 [agitata_c] + 0.01 agitata_rxn07997_agitata_c0_agitata_c upper bound [fraction_reaction] => 3-oxois-dodec-5-enoyl-[acylarrier protein]0 [agitata_c] + ACP0 [agitata_c] + CO20 [agitata_c]
   Genes: agitata_NZ_KI912532_1_2701574_2702806 or agitata_NZ_KI912532_1_937636_936392

118. myristate-[acyl-carrier-protein] ligase (agitata_rxn08014_agitata_c0_agitata_c), EC 6.2.1.20
   ACP0 [agitata_c] + ATP0 [agitata_c] + Myristic acid0 [agitata_c] + 0.01 agitata_rxn08014_agitata_c0_agitata_c upper bound [fraction_reaction] => AMP0 [agitata_c] + Myristoyl-ACP0 [agitata_c] + H+0 [agitata_c] + PPi0 [agitata_c]
   Genes: agitata_NZ_KI912532_1_588056_586215

119. 1-tetradecanoyl-sn-glycerol 3-phosphate O-acyltransferase (n-C14:0) (agitata_rxn08084_agitata_c0_agitata_c), EC 2.3.1.51
   1-tetradecanoyl-sn-glycerol 3-phosphate0 [agitata_c] + Myristoyl-ACP0 [agitata_c] + H+0 [agitata_c] + 0.01 agitata_rxn08084_agitata_c0_agitata_c upper bound [fraction_reaction] <=> ACP0 [agitata_c] + 1,2-ditetradecanoyl-sn-glycerol 3-phosphate0 [agitata_c] + 0.01 agitata_rxn08084_agitata_c0_agitata_c lower bound [fraction_reaction]

120. laurate-[acyl-carrier-protein] ligase (agitata_rxn08020_agitata_c0_agitata_c), EC 6.2.1.20
   ACP0 [agitata_c] + ATP0 [agitata_c] + ddca0 [agitata_c] + 0.01 agitata_rxn08020_agitata_c0_agitata_c upper bound [fraction_reaction] => AMP0 [agitata_c] + Dodecanoyl-ACP0 [agitata_c] + H+0 [agitata_c] + PPi0 [agitata_c]
   Genes: agitata_NZ_KI912532_1_588056_586215

121. 3-oxoacyl-[acyl-carrier-protein] synthase (n-C14:1) (agitata_rxn07998_agitata_c0_agitata_c), EC 2.3.1.179, 2.3.1.41
   cis-dodec-5-enoyl-[acylarrier protein]0 [agitata_c] + H+0 [agitata_c] + Malonyl-acylarrierprotein-0 [agitata_c] + 0.01 agitata_rxn07998_agitata_c0_agitata_c upper bound [fraction_reaction] => 3-oxois-myristol-7-eoyl-[acylarrier protein]0 [agitata_c] + ACP0 [agitata_c] + CO20 [agitata_c]
   Genes: agitata_NZ_KI912532_1_2701574_2702806 or agitata_NZ_KI912532_1_937636_936392

122. RXN-5741.c (agitata_rxn08022_agitata_c0_agitata_c), EC 6.2.1.20
   ACP0 [agitata_c] + ATP0 [agitata_c] + octanoate0 [agitata_c] + 0.01 agitata_rxn08022_agitata_c0_agitata_c upper bound [fraction_reaction] => AMP0 [agitata_c] + Octanoyl-ACP0 [agitata_c] + H+0 [agitata_c] + PPi0 [agitata_c]
   Genes: agitata_NZ_KI912532_1_588056_586215

123. 3-oxoacyl-[acyl-carrier-protein] synthase (n-C16:1) (agitata_rxn08000_agitata_c0_agitata_c), EC 2.3.1.179, 2.3.1.41
   Tetradecenoyl-ACP0 [agitata_c] + H+0 [agitata_c] + Malonyl-acylarrierprotein-0 [agitata_c] + 0.01 agitata_rxn08000_agitata_c0_agitata_c upper bound [fraction_reaction] => 3-oxois-palm-9-eoyl-[acylarrier protein]0 [agitata_c] + ACP0 [agitata_c] + CO20 [agitata_c]
   Genes: agitata_NZ_KI912532_1_2701574_2702806 or agitata_NZ_KI912532_1_937636_936392

124. 3-oxoacyl-[acyl-carrier-protein] synthase (n-C18:0) (agitata_rxn08001_agitata_c0_agitata_c), EC 2.3.1.179, 2.3.1.41
   Palmitoyl-ACP0 [agitata_c] + H+0 [agitata_c] + Malonyl-acylarrierprotein-0 [agitata_c] + 0.01 agitata_rxn08001_agitata_c0_agitata_c upper bound [fraction_reaction] => 3-Oxooctadecanoyl-[acylarrier protein]0 [agitata_c] + ACP0 [agitata_c] + CO20 [agitata_c]
   Genes: agitata_NZ_KI912532_1_2701574_2702806 or agitata_NZ_KI912532_1_937636_936392

125. 3-oxoacyl-[acyl-carrier-protein] synthase (n-C18:1) (agitata_rxn08002_agitata_c0_agitata_c), EC 2.3.1.179, 2.3.1.41
   Hexadecenoyl-ACP0 [agitata_c] + H+0 [agitata_c] + Malonyl-acylarrierprotein-0 [agitata_c] + 0.01 agitata_rxn08002_agitata_c0_agitata_c upper bound [fraction_reaction] => 3-oxois-vacc-11-enoyl-[acylarrier protein]0 [agitata_c] + ACP0 [agitata_c] + CO20 [agitata_c]
   Genes: agitata_NZ_KI912532_1_2701574_2702806 or agitata_NZ_KI912532_1_937636_936392

126. TRANS-RXN0-244.cp (agitata_rxn08196_c0)
   Cd2+0 [agitata_c] + H+0 [agitata_e] + 0.01 agitata_rxn08196_c0 upper bound [fraction_reaction] <=> Cd2+0 [agitata_e] + H+0 [agitata_c] + 0.01 agitata_rxn08196_c0 lower bound [fraction_reaction]
   Genes: agitata_NZ_KI912532_1_131091_130219 or agitata_NZ_KI912532_1_134903_131724 or agitata_NZ_KI912532_1_1817692_1816748 or agitata_NZ_KI912532_1_1876854_1876000 or agitata_NZ_KI912532_1_1948536_1945546 or agitata_NZ_KI912532_1_2651522_2648550

127. cadmium transport in via ABC system (agitata_rxn10453_c0)
   ATP0 [agitata_c] + Cd2+0 [agitata_e] + H2O0 [agitata_c] + 0.01 agitata_rxn10453_c0 upper bound [fraction_reaction] => ADP0 [agitata_c] + Cd2+0 [agitata_c] + H+0 [agitata_c] + Phosphate0 [agitata_c]
   Genes: agitata_NZ_KI912532_1_143143_141062 or agitata_NZ_KI912532_1_2025129_2026940 or agitata_NZ_KI912532_1_224895_222478 or agitata_NZ_KI912532_1_2482447_2480831 or agitata_NZ_KI912532_1_2550256_2552613 or agitata_NZ_KI912532_1_953431_950873

128. Cadmium-translocating P-type ATPase (agitata_rxn05516_c0)
   ATP0 [agitata_c] + Cd2+0 [agitata_c] + H2O0 [agitata_c] + 0.01 agitata_rxn05516_c0 upper bound [fraction_reaction] => ADP0 [agitata_c] + Cd2+0 [agitata_e] + H+0 [agitata_c] + Phosphate0 [agitata_c]
   Genes: agitata_NZ_KI912532_1_143143_141062 or agitata_NZ_KI912532_1_2025129_2026940 or agitata_NZ_KI912532_1_224895_222478 or agitata_NZ_KI912532_1_2482447_2480831 or agitata_NZ_KI912532_1_2550256_2552613 or agitata_NZ_KI912532_1_953431_950873

129. Cd2+-e0 Transfer (agitata_TF_cd2_agitata_e)
   Cd2+0 [agitata_e] + 0.01 agitata_TF_cd2_agitata_e upper bound [fraction_reaction] <=> Cd2+0 [medium] + 0.01 agitata_TF_cd2_agitata_e lower bound [fraction_reaction]

130. EX Cd2 e (album_TF_cd2_album_e)
   0.01 album_TF_cd2_album_e upper bound [fraction_reaction] + Cd2 [album_e] <=> 0.01 album_TF_cd2_album_e lower bound [fraction_reaction] + Cd2+0 [medium]

131. cobalt (Co+2) transport out via proton antiport (periplasm) (agitata_rxn08240_c0)
   Co2+0 [agitata_c] + 2 H+0 [agitata_e] + 0.01 agitata_rxn08240_c0 upper bound [fraction_reaction] <=> Co2+0 [agitata_e] + 2 H+0 [agitata_c] + 0.01 agitata_rxn08240_c0 lower bound [fraction_reaction]
   Genes: agitata_NZ_KI912532_1_131091_130219 or agitata_NZ_KI912532_1_134903_131724 or agitata_NZ_KI912532_1_1817692_1816748 or agitata_NZ_KI912532_1_1876854_1876000 or agitata_NZ_KI912532_1_1948533_1945474 or agitata_NZ_KI912532_1_2651522_2648550

132. RXNBWI-115367.ce (agitata_rxn05166_c0)
   ATP0 [agitata_c] + Co2+0 [agitata_e] + H2O0 [agitata_c] + 0.01 agitata_rxn05166_c0 upper bound [fraction_reaction] => ADP0 [agitata_c] + Co2+0 [agitata_c] + H+0 [agitata_c] + Phosphate0 [agitata_c]
   Genes: agitata_NZ_KI912532_1_1087426_1086782 or agitata_NZ_KI912532_1_143143_141062 or agitata_NZ_KI912532_1_498292_500085

133. Cobalt (Co+2) ABC transporter (periplasm) (agitata_rxn08239_c0)
   ATP0 [agitata_c] + Co2+0 [agitata_c] + H2O0 [agitata_c] + 0.01 agitata_rxn08239_c0 upper bound [fraction_reaction] => ADP0 [agitata_c] + Co2+0 [agitata_e] + H+0 [agitata_c] + Phosphate0 [agitata_c]
   Genes: agitata_NZ_KI912532_1_1087426_1086782 or agitata_NZ_KI912532_1_143143_141062 or agitata_NZ_KI912532_1_498292_500085

134. Co2+-e0 Transfer (agitata_TF_cobalt2_agitata_e)
   Co2+0 [agitata_e] + 0.01 agitata_TF_cobalt2_agitata_e upper bound [fraction_reaction] <=> Co2+0 [medium] + 0.01 agitata_TF_cobalt2_agitata_e lower bound [fraction_reaction]

135. EX Co2 e (album_TF_cobalt2_album_e)
   0.01 album_TF_cobalt2_album_e upper bound [fraction_reaction] + Co2 [album_e] <=> 0.01 album_TF_cobalt2_album_e lower bound [fraction_reaction] + Co2+0 [medium]

136. copper transport out via proton antiport (agitata_rxn08275_c0)
   Cu2+0 [agitata_c] + H+0 [agitata_e] + 0.01 agitata_rxn08275_c0 upper bound [fraction_reaction] <=> Cu2+0 [agitata_e] + H+0 [agitata_c] + 0.01 agitata_rxn08275_c0 lower bound [fraction_reaction]
   Genes: agitata_NZ_KI912532_1_131091_130219 or agitata_NZ_KI912532_1_1321203_1318084 or agitata_NZ_KI912532_1_134903_131724 or agitata_NZ_KI912532_1_2170922_2167890 or agitata_NZ_KI912532_1_2330712_2327626 or agitata_NZ_KI912532_1_2546243_2549341

137. Copper transport via ABC system (agitata_rxn10481_c0)
   ATP0 [agitata_c] + Cu2+0 [agitata_e] + H2O0 [agitata_c] + 0.01 agitata_rxn10481_c0 upper bound [fraction_reaction] => ADP0 [agitata_c] + Cu2+0 [agitata_c] + H+0 [agitata_c] + Phosphate0 [agitata_c]
   Genes: agitata_NZ_KI912532_1_143143_141062 or agitata_NZ_KI912532_1_2025129_2026940 or agitata_NZ_KI912532_1_224907_222490 or agitata_NZ_KI912532_1_2482969_2480840 or agitata_NZ_KI912532_1_2550256_2552613

138. Cyanate transport via proton symport (periplasm) (agitata_rxn08278_c0)
   Cyanate0 [agitata_e] + H+0 [agitata_e] + 0.01 agitata_rxn08278_c0 upper bound [fraction_reaction] <=> Cyanate0 [agitata_c] + H+0 [agitata_c] + 0.01 agitata_rxn08278_c0 lower bound [fraction_reaction]
   Genes: agitata_NZ_KI912532_1_1861582_1862352

139. deoxyguanosine transport in via proton symport (periplasm) (agitata_rxn08323_c0)
   Deoxyguanosine0 [agitata_e] + H+0 [agitata_e] + 0.01 agitata_rxn08323_c0 upper bound [fraction_reaction] <=> Deoxyguanosine0 [agitata_c] + H+0 [agitata_c] + 0.01 agitata_rxn08323_c0 lower bound [fraction_reaction]
   Genes: agitata_NZ_KI912532_1_3564897_3566630

140. enoyl-[acyl-carrier-protein] reductase (NADH) (n-C12:1) (agitata_rxn08386_agitata_c0_agitata_c), EC 1.3.1.9
   H+0 [agitata_c] + NADH0 [agitata_c] + trans-3is-5-dodecenoyl-[acylarrier protein]0 [agitata_c] + 0.01 agitata_rxn08386_agitata_c0_agitata_c upper bound [fraction_reaction] => cis-dodec-5-enoyl-[acylarrier protein]0 [agitata_c] + NAD0 [agitata_c]
   Genes: agitata_NZ_KI912532_1_1936474_1935722 or agitata_NZ_KI912532_1_2784610_2785392

141. aldehyde dehydrogenase [NAD(P)+] (agitata_rxn08111_agitata_c0_agitata_c), EC 1.2.1.5
   Butanal0 [agitata_c] + H2O0 [agitata_c] + NAD0 [agitata_c] + 0.01 agitata_rxn08111_agitata_c0_agitata_c upper bound [fraction_reaction] => Butyrate0 [agitata_c] + 2 H+0 [agitata_c] + NADH0 [agitata_c]
   Genes: agitata_NZ_KI912532_1_1338042_1336594 or agitata_NZ_KI912532_1_1972421_1970919

142. Butyrate transport via proton symport, reversible (agitata_rxn05683_c0)
   Butyrate0 [agitata_e] + H+0 [agitata_e] + 0.01 agitata_rxn05683_c0 upper bound [fraction_reaction] <=> Butyrate0 [agitata_c] + H+0 [agitata_c] + 0.01 agitata_rxn05683_c0 lower bound [fraction_reaction]

143. enoyl-[acyl-carrier-protein] reductase (NADPH) (n-C12:1) (agitata_rxn08387_agitata_c0_agitata_c), EC 1.3.1.10, 1.3.1.104, 1.3.1.39
   H+0 [agitata_c] + NADPH0 [agitata_c] + trans-3is-5-dodecenoyl-[acylarrier protein]0 [agitata_c] + 0.01 agitata_rxn08387_agitata_c0_agitata_c upper bound [fraction_reaction] => cis-dodec-5-enoyl-[acylarrier protein]0 [agitata_c] + NADP0 [agitata_c]
   Genes: agitata_NZ_KI912532_1_2784610_2785392

144. NAD(P) transhydrogenase (periplasm) (agitata_rxn09295_c0), EC 7.1.1.1, 1.6.1.5
   2 H+0 [agitata_e] + NADH0 [agitata_c] + NADP0 [agitata_c] + 0.01 agitata_rxn09295_c0 upper bound [fraction_reaction] => 2 H+0 [agitata_c] + NAD0 [agitata_c] + NADPH0 [agitata_c]
   Genes: (agitata_NZ_KI912532_1_3496140_3497243 and agitata_NZ_KI912532_1_3497563_3498909) or agitata_NZ_KI912532_1_2245045_2246496

145. enoyl-[acyl-carrier-protein] reductase (NADH) (n-C14:1) (agitata_rxn08390_agitata_c0_agitata_c), EC 1.3.1.9
   H+0 [agitata_c] + NADH0 [agitata_c] + trans-3is-7-myristoleoyl-[acylarrier protein]0 [agitata_c] + 0.01 agitata_rxn08390_agitata_c0_agitata_c upper bound [fraction_reaction] => Tetradecenoyl-ACP0 [agitata_c] + NAD0 [agitata_c]
   Genes: agitata_NZ_KI912532_1_1936474_1935722 or agitata_NZ_KI912532_1_2784610_2785392

146. 4-amino-2-methyl-5-phosphomethylpyrimidine synthetase (agitata_rxn08131_agitata_c0_agitata_c), EC 4.1.99.17
   AIR0 [agitata_c] + H2O0 [agitata_c] + NAD0 [agitata_c] + 0.01 agitata_rxn08131_agitata_c0_agitata_c upper bound [fraction_reaction] => 4-Amino-5-phosphomethyl-2-methylpyrimidine0 [agitata_c] + 2 Formate0 [agitata_c] + 4 H+0 [agitata_c] + NADH0 [agitata_c]
   Genes: agitata_NZ_KI912532_1_1194385_1196298

147. formate dehydrogenase (hydrogenase) (agitata_rxn90072_agitata_c0_agitata_c), EC 1.17.99.7
   Formate0 [agitata_c] + H+0 [agitata_c] + 0.01 agitata_rxn90072_agitata_c0_agitata_c lower bound [fraction_reaction] => CO20 [agitata_c] + H20 [agitata_c]
   Genes: agitata_NZ_KI912532_1_1669577_1672087 or agitata_NZ_KI912532_1_1843275_1845398

148. hydrogen transport via diffusion (extracellular to periplasm) (agitata_rxn08691_c0)
   H20 [agitata_c] + 0.01 agitata_rxn08691_c0 upper bound [fraction_reaction] <=> H20 [agitata_e] + 0.01 agitata_rxn08691_c0 lower bound [fraction_reaction]

149. H2-e0 Transfer (agitata_TF_h2_agitata_e)
   H20 [agitata_e] + 0.01 agitata_TF_h2_agitata_e upper bound [fraction_reaction] <=> H20 [medium] + 0.01 agitata_TF_h2_agitata_e lower bound [fraction_reaction]

150. Hydrogenase (menaquinone8: 2 protons) (periplasm) (agitata_HYD2pp)
   H20 [agitata_c] + 2 H+0 [agitata_c] + Menaquinone 80 [agitata_c] + 0.01 agitata_HYD2pp upper bound [fraction_reaction] => 2 H+0 [agitata_e] + Menaquinol 80 [agitata_c]

151. chromate transport out via proton antiport (agitata_rxn05526_c0)
   chromate0 [agitata_c] + H+0 [agitata_e] + 0.01 agitata_rxn05526_c0 upper bound [fraction_reaction] => chromate0 [agitata_e] + H+0 [agitata_c]
   Genes: agitata_NZ_KI912532_1_1600041_1601153

152. chromate transp or t in/out via proton symp or t (agitata_rxn13686_c0)
   chromate0 [agitata_e] + H+0 [agitata_e] + 0.01 agitata_rxn13686_c0 upper bound [fraction_reaction] <=> chromate0 [agitata_c] + H+0 [agitata_c] + 0.01 agitata_rxn13686_c0 lower bound [fraction_reaction]
   Genes: agitata_NZ_KI912532_1_1600041_1601153

153. enoyl-[acyl-carrier-protein] reductase (NADPH) (n-C14:1) (agitata_rxn08391_agitata_c0_agitata_c), EC 1.3.1.10, 1.3.1.104, 1.3.1.39
   H+0 [agitata_c] + NADPH0 [agitata_c] + trans-3is-7-myristoleoyl-[acylarrier protein]0 [agitata_c] + 0.01 agitata_rxn08391_agitata_c0_agitata_c upper bound [fraction_reaction] => Tetradecenoyl-ACP0 [agitata_c] + NADP0 [agitata_c]
   Genes: agitata_NZ_KI912532_1_2784610_2785392

154. (3R)-3-Hydroxyacyl-CoA:NADP+ oxidoreductase (agitata_rxn12767_agitata_c0_agitata_c), EC 1.1.1.36
   3-Oxodecanoyl-CoA0 [agitata_c] + H+0 [agitata_c] + NADPH0 [agitata_c] + 0.01 agitata_rxn12767_agitata_c0_agitata_c upper bound [fraction_reaction] <=> (R)-Hydroxydecanoyl-CoA0 [agitata_c] + NADP0 [agitata_c] + 0.01 agitata_rxn12767_agitata_c0_agitata_c lower bound [fraction_reaction]
   Genes: agitata_NZ_KI912532_1_2270378_2272243

155. (R)-Hydroxyacyl-CoA:NADP oxidoreductase (agitata_rxn12768_agitata_c0_agitata_c), EC 1.1.1.36
   3-Oxododecanoyl-CoA0 [agitata_c] + H+0 [agitata_c] + NADPH0 [agitata_c] + 0.01 agitata_rxn12768_agitata_c0_agitata_c upper bound [fraction_reaction] <=> (R)-3-Hydroxydodecanoyl-CoA0 [agitata_c] + NADP0 [agitata_c] + 0.01 agitata_rxn12768_agitata_c0_agitata_c lower bound [fraction_reaction]
   Genes: agitata_NZ_KI912532_1_2270378_2272243

156. (3R)-3-Hydroxyacyl-CoA:NADP+ oxidoreductase (agitata_rxn12769_agitata_c0_agitata_c), EC 1.1.1.36
   3-Oxotetradecanoyl-CoA0 [agitata_c] + H+0 [agitata_c] + NADPH0 [agitata_c] + 0.01 agitata_rxn12769_agitata_c0_agitata_c upper bound [fraction_reaction] <=> (R)-3-hydroxytetradecanoyloa0 [agitata_c] + NADP0 [agitata_c] + 0.01 agitata_rxn12769_agitata_c0_agitata_c lower bound [fraction_reaction]
   Genes: agitata_NZ_KI912532_1_2270378_2272243

157. (3R)-3-Hydroxyacyl-CoA:NADP+ oxidoreductase (agitata_rxn12770_agitata_c0_agitata_c), EC 1.1.1.36
   3-Oxohexanoyl-CoA0 [agitata_c] + H+0 [agitata_c] + NADPH0 [agitata_c] + 0.01 agitata_rxn12770_agitata_c0_agitata_c upper bound [fraction_reaction] <=> (R)-Hydroxyhexanoyl-CoA0 [agitata_c] + NADP0 [agitata_c] + 0.01 agitata_rxn12770_agitata_c0_agitata_c lower bound [fraction_reaction]
   Genes: agitata_NZ_KI912532_1_2270378_2272243

158. (3R)-3-Hydroxyacyl-CoA:NADP+ oxidoreductase (agitata_rxn12771_agitata_c0_agitata_c), EC 1.1.1.36
   3-Oxooctanoyl-CoA0 [agitata_c] + H+0 [agitata_c] + NADPH0 [agitata_c] + 0.01 agitata_rxn12771_agitata_c0_agitata_c upper bound [fraction_reaction] <=> (R)-Hydroxyoctanoyl-CoA0 [agitata_c] + NADP0 [agitata_c] + 0.01 agitata_rxn12771_agitata_c0_agitata_c lower bound [fraction_reaction]
   Genes: agitata_NZ_KI912532_1_2270378_2272243

159. NADP transporter (agitata_rxn13360_c0)
   NADP0 [agitata_c] + 0.01 agitata_rxn13360_c0 upper bound [fraction_reaction] <=> NADP0 [agitata_e] + 0.01 agitata_rxn13360_c0 lower bound [fraction_reaction]
   Genes: agitata_NZ_KI912532_1_3497563_3498909

160. NADP-e0 Transfer (agitata_TF_nadp_agitata_e)
   NADP0 [agitata_e] + 0.01 agitata_TF_nadp_agitata_e upper bound [fraction_reaction] <=> NADP0 [medium] + 0.01 agitata_TF_nadp_agitata_e lower bound [fraction_reaction]

161. D-glucose-6-phosphate:NADP+ 1-oxidoreductase (agitata_rxn15072_agitata_c0_agitata_c), EC 1.1.1.49
   alpha-D-Glucose 6-phosphate0 [agitata_c] + NADP0 [agitata_c] + 0.01 agitata_rxn15072_agitata_c0_agitata_c upper bound [fraction_reaction] <=> 6-phospho-D-glucono-1-5-lactone0 [agitata_c] + H+0 [agitata_c] + NADPH0 [agitata_c] + 0.01 agitata_rxn15072_agitata_c0_agitata_c lower bound [fraction_reaction]

162. enoyl-[acyl-carrier-protein] reductase (NADH) (n-C16:1) (agitata_rxn08394_agitata_c0_agitata_c), EC 1.3.1.9
   H+0 [agitata_c] + NADH0 [agitata_c] + trans-3is-9-palmitoleoyl-[acylarrier protein]0 [agitata_c] + 0.01 agitata_rxn08394_agitata_c0_agitata_c upper bound [fraction_reaction] => Hexadecenoyl-ACP0 [agitata_c] + NAD0 [agitata_c]
   Genes: agitata_NZ_KI912532_1_1936474_1935722 or agitata_NZ_KI912532_1_2784610_2785392

163. 3-hydroxyacyl-CoA dehydrogenase (3-oxooctadecanoyl-CoA) (agitata_rxn08700_agitata_c0_agitata_c), EC 1.1.1.35
   (S)-3-Hydroxyoctadecanoyl-CoA0 [agitata_c] + NAD0 [agitata_c] + 0.01 agitata_rxn08700_agitata_c0_agitata_c upper bound [fraction_reaction] => 3-Oxostearoyl-CoA0 [agitata_c] + H+0 [agitata_c] + NADH0 [agitata_c]
   Genes: agitata_NZ_KI912532_1_2270363_2272231

164. enoyl-[acyl-carrier-protein] reductase (NADPH) (n-C16:1) (agitata_rxn08395_agitata_c0_agitata_c), EC 1.3.1.10, 1.3.1.104, 1.3.1.39
   H+0 [agitata_c] + NADPH0 [agitata_c] + trans-3is-9-palmitoleoyl-[acylarrier protein]0 [agitata_c] + 0.01 agitata_rxn08395_agitata_c0_agitata_c upper bound [fraction_reaction] => Hexadecenoyl-ACP0 [agitata_c] + NADP0 [agitata_c]
   Genes: agitata_NZ_KI912532_1_2784610_2785392

165. sirohydrochlorin dehydrogenase (agitata_rxn13395_agitata_c0_agitata_c)
   Precorrin 20 [agitata_c] + NADP0 [agitata_c] + 0.01 agitata_rxn13395_agitata_c0_agitata_c upper bound [fraction_reaction] <=> 2 H+0 [agitata_c] + NADPH0 [agitata_c] + Sirohydrochlorin0 [agitata_c] + 0.01 agitata_rxn13395_agitata_c0_agitata_c lower bound [fraction_reaction]

166. enoyl-[acyl-carrier-protein] reductase (NADH) (n-C18:1) (agitata_rxn08398_agitata_c0_agitata_c), EC 1.3.1.9
   H+0 [agitata_c] + NADH0 [agitata_c] + trans-3is-11-vacceoyl-[acylarrier protein]0 [agitata_c] + 0.01 agitata_rxn08398_agitata_c0_agitata_c upper bound [fraction_reaction] => Octadecenoyl-ACP0 [agitata_c] + NAD0 [agitata_c]
   Genes: agitata_NZ_KI912532_1_1936474_1935722 or agitata_NZ_KI912532_1_2784610_2785392

167. NADH dehydrogenase (ubiquinone-8 & 3 protons) (periplasm) (agitata_NADH16), EC 7.1.1.2, 1.6.5.3
   5 H+0 [agitata_c] + NADH0 [agitata_c] + Ubiquinone-80 [agitata_c] + 0.01 agitata_NADH16 upper bound [fraction_reaction] <=> 4 H+ [agitata_p] + NAD0 [agitata_c] + Ubiquinol-80 [agitata_c] + 0.01 agitata_NADH16 lower bound [fraction_reaction]
   Genes: agitata_NZ_KI912532_1_1668323_1666776

168. aldehyde dehydrogenase [NAD(P)+] (agitata_rxn09972_agitata_c0_agitata_c), EC 1.2.1.5
   H2O0 [agitata_c] + NAD0 [agitata_c] + pentanal0 [agitata_c] + 0.01 agitata_rxn09972_agitata_c0_agitata_c upper bound [fraction_reaction] <=> 2 H+0 [agitata_c] + NADH0 [agitata_c] + Valerate0 [agitata_c] + 0.01 agitata_rxn09972_agitata_c0_agitata_c lower bound [fraction_reaction]
   Genes: agitata_NZ_KI912532_1_1338042_1336594 or agitata_NZ_KI912532_1_1972421_1970919

169. enoyl-[acyl-carrier-protein] reductase (NADPH) (n-C18:1) (agitata_rxn08399_agitata_c0_agitata_c), EC 1.3.1.10, 1.3.1.104, 1.3.1.39
   H+0 [agitata_c] + NADPH0 [agitata_c] + trans-3is-11-vacceoyl-[acylarrier protein]0 [agitata_c] + 0.01 agitata_rxn08399_agitata_c0_agitata_c upper bound [fraction_reaction] => Octadecenoyl-ACP0 [agitata_c] + NADP0 [agitata_c]
   Genes: agitata_NZ_KI912532_1_2784610_2785392

170. ferrichrome transport via ton system (extracellular) (agitata_rxn08498_c0)
   Ferrichrome0 [agitata_p] + H+0 [agitata_e] + 0.01 agitata_rxn08498_c0 upper bound [fraction_reaction] <=> Ferrichrome0 [agitata_e] + H+0 [agitata_c] + 0.01 agitata_rxn08498_c0 lower bound [fraction_reaction]
   Genes: agitata_NZ_KI912532_1_1271992_1273917

171. Ferrichrome-e0 Transfer (agitata_TF_fecrm_agitata_e)
   Ferrichrome0 [agitata_e] + 0.01 agitata_TF_fecrm_agitata_e upper bound [fraction_reaction] <=> Ferrichrome0 [medium] + 0.01 agitata_TF_fecrm_agitata_e lower bound [fraction_reaction]

172. NADH dehydrogenase (menaquinone-8 & 0 protons) (agitata_rxn08971_agitata_c0_agitata_c), EC 7.1.1.2, 1.6.5.3
   H+0 [agitata_c] + Menaquinone 80 [agitata_c] + NADH0 [agitata_c] + 0.01 agitata_rxn08971_agitata_c0_agitata_c upper bound [fraction_reaction] => Menaquinol 80 [agitata_c] + NAD0 [agitata_c]
   Genes: agitata_NZ_KI912532_1_1668323_1666776

173. Nitrate reductase (Menaquinol-8) (periplasm) (agitata_NO3R2pp)
   2 H+0 [agitata_c] + Menaquinol 80 [agitata_c] + Nitrate0 [agitata_c] + 0.01 agitata_NO3R2pp upper bound [fraction_reaction] => H2O0 [agitata_c] + 2 H+ [agitata_p] + Menaquinone 80 [agitata_c] + Nitrite0 [agitata_c]

174. sulfate-transporting ATPase (agitata_SULabc)
   ATP0 [agitata_c] + H2O0 [agitata_c] + Sulfate0 [agitata_e] + 0.01 agitata_SULabc upper bound [fraction_reaction] => ADP0 [agitata_c] + H+0 [agitata_c] + Phosphate0 [agitata_c] + Sulfate0 [agitata_c]
   Genes: agitata_NZ_KI912532_1_1416773_1417495 or agitata_NZ_KI912532_1_1418424_1419413 or agitata_NZ_KI912532_1_981363_980422

175. NADH dehydrogenase (menaquinone-8 & 3 protons) (periplasm) (agitata_rxn08973_c0), EC 7.1.1.2, 1.6.5.3
   4 H+0 [agitata_c] + Menaquinone 80 [agitata_c] + NADH0 [agitata_c] => 3 H+0 [agitata_e] + Menaquinol 80 [agitata_c] + NAD0 [agitata_c]
   Genes: agitata_NZ_KI912532_1_1668323_1666776 Closed in the default model.

176. nickle (Ni+2) transport out via proton antiport (periplasm) (agitata_rxn08990_c0)
   Ni2+0 [agitata_c] + 2 H+0 [agitata_e] + 0.01 agitata_rxn08990_c0 upper bound [fraction_reaction] <=> Ni2+0 [agitata_e] + 2 H+0 [agitata_c] + 0.01 agitata_rxn08990_c0 lower bound [fraction_reaction]
   Genes: agitata_NZ_KI912532_1_131091_130219 or agitata_NZ_KI912532_1_134903_131724 or agitata_NZ_KI912532_1_1876854_1876000 or agitata_NZ_KI912532_1_1948533_1945474

177. quinone reductase (agitata_rxn08976_agitata_c0_agitata_c), EC 7.1.1.2, 1.6.5.3
   2-Demethylmenaquinone 80 [agitata_c] + H+0 [agitata_c] + NADH0 [agitata_c] + 0.01 agitata_rxn08976_agitata_c0_agitata_c upper bound [fraction_reaction] => 2-Demethylmenaquinol 80 [agitata_c] + NAD0 [agitata_c]
   Genes: agitata_NZ_KI912532_1_1668323_1666776

178. aldehyde dehydrogenase [NAD(P)+] (agitata_rxn09973_agitata_c0_agitata_c), EC 1.2.1.5
   H2O0 [agitata_c] + hexanal0 [agitata_c] + NAD0 [agitata_c] + 0.01 agitata_rxn09973_agitata_c0_agitata_c upper bound [fraction_reaction] <=> 2 H+0 [agitata_c] + Hexanoate0 [agitata_c] + NADH0 [agitata_c] + 0.01 agitata_rxn09973_agitata_c0_agitata_c lower bound [fraction_reaction]
   Genes: agitata_NZ_KI912532_1_1338042_1336594 or agitata_NZ_KI912532_1_1972421_1970919

179. Phosphatidylserine decarboxylase (n-C12:0) (agitata_rxn09197_agitata_c0_agitata_c), EC 4.1.1.65
   phosphatidylserine didodecanoyl0 [agitata_c] + 2 H+0 [agitata_c] + 0.01 agitata_rxn09197_agitata_c0_agitata_c upper bound [fraction_reaction] => CO20 [agitata_c] + phosphatidylethanolamine didodecanoyl0 [agitata_c]
   Genes: agitata_NZ_KI912532_1_2226092_2225259

180. Phosphatidylserine decarboxylase (n-C14:0) (agitata_rxn09198_agitata_c0_agitata_c), EC 4.1.1.65
   phosphatidylserine ditetradecanoyl0 [agitata_c] + 2 H+0 [agitata_c] + 0.01 agitata_rxn09198_agitata_c0_agitata_c upper bound [fraction_reaction] => CO20 [agitata_c] + phosphatidylethanolamine ditetradecanoyl0 [agitata_c]
   Genes: agitata_NZ_KI912532_1_2226092_2225259

181. Phosphatidylserine decarboxylase (n-C14:1) (agitata_rxn09199_agitata_c0_agitata_c), EC 4.1.1.65
   phosphatidylserine ditetradec-7-enoyl0 [agitata_c] + 2 H+0 [agitata_c] + 0.01 agitata_rxn09199_agitata_c0_agitata_c upper bound [fraction_reaction] => CO20 [agitata_c] + phosphatidylethanolamine ditetradec-7-enoyl0 [agitata_c]
   Genes: agitata_NZ_KI912532_1_2226092_2225259

182. Phosphatidylserine decarboxylase (n-C16:0) (agitata_rxn09200_agitata_c0_agitata_c), EC 4.1.1.65
   2 H+0 [agitata_c] + phosphatidylserine dihexadecanoyl0 [agitata_c] + 0.01 agitata_rxn09200_agitata_c0_agitata_c upper bound [fraction_reaction] => CO20 [agitata_c] + phosphatidylethanolamine dihexadecanoyl0 [agitata_c]
   Genes: agitata_NZ_KI912532_1_2226092_2225259

183. Phosphatidylserine decarboxylase (n-C16:1) (agitata_rxn09201_agitata_c0_agitata_c), EC 4.1.1.65
   phosphatidylserine dihexadec-9-enoyl0 [agitata_c] + 2 H+0 [agitata_c] + 0.01 agitata_rxn09201_agitata_c0_agitata_c upper bound [fraction_reaction] => CO20 [agitata_c] + phosphatidylethanolamine dihexadec-9enoyl0 [agitata_c]
   Genes: agitata_NZ_KI912532_1_2226092_2225259

184. Phosphatidylserine decarboxylase (n-C18:0) (agitata_rxn09202_agitata_c0_agitata_c), EC 4.1.1.65
   2 H+0 [agitata_c] + phosphatidylserine dioctadecanoyl0 [agitata_c] + 0.01 agitata_rxn09202_agitata_c0_agitata_c upper bound [fraction_reaction] => CO20 [agitata_c] + phosphatidylethanolamine dioctadecanoyl0 [agitata_c]
   Genes: agitata_NZ_KI912532_1_2226092_2225259

185. Phosphatidylserine decarboxylase (n-C18:1) (agitata_rxn09203_agitata_c0_agitata_c), EC 4.1.1.65
   phosphatidylserine dioctadec-11-enoyl0 [agitata_c] + 2 H+0 [agitata_c] + 0.01 agitata_rxn09203_agitata_c0_agitata_c upper bound [fraction_reaction] => CO20 [agitata_c] + phosphatidylethanolamine dioctadec-11-enoyl0 [agitata_c]
   Genes: agitata_NZ_KI912532_1_2226092_2225259

186. Thiamine transporter (agitata_rxn09657_c0)
   H+0 [agitata_e] + Thiamin0 [agitata_e] + 0.01 agitata_rxn09657_c0 upper bound [fraction_reaction] <=> H+0 [agitata_c] + Thiamin0 [agitata_c] + 0.01 agitata_rxn09657_c0 lower bound [fraction_reaction]
   Genes: agitata_NZ_KI912532_1_1321203_1318084 or agitata_NZ_KI912532_1_2330712_2327626

187. TRANS-RXNBWI-115637.ce.maizeexp.GLN_GLN (agitata_rxn09678_c0)
   L-Glutamine0 [agitata_e] + H+0 [agitata_e] + 0.01 agitata_rxn09678_c0 upper bound [fraction_reaction] <=> L-Glutamine0 [agitata_c] + H+0 [agitata_c] + 0.01 agitata_rxn09678_c0 lower bound [fraction_reaction]
   Genes: agitata_NZ_KI912532_1_227622_229166